One subsystem of bin81.mdl (vicru93/Community-scale-metabolic-modelling-in-AD), a genome-scale metabolic model of an organism or community that the file does not name: 21 reactions and 6 genes.
The model file names no subsystems; reactions are grouped by the subsystem or pathway that their identifiers have in BiGG, VMH, KEGG or MetaCyc, so a group may be only a fragment of its pathway.

1. (3R)-3-Hydroxypalmitoyl-[acyl-carrier-protein]:NADP+ oxidoreductase, EC 1.1.1.100, 2.3.1.85, 2.3.1.86
   NADP + R-3-hydroxypalmitoyl-acyl-carrierprotein- ⇌ NADPH + 3-oxohexadecanoyl-acp  (cytosol)
   Genes: bin81.fa_assembly.RAST.CDS.170_mRNA and bin81.fa_assembly.RAST.CDS.170

2. (3R)-3-Hydroxydodecanoyl-[acyl-carrier-protein]:NADP+ oxidoreductase, EC 1.1.1.100, 2.3.1.85, 2.3.1.86
   NADP + D-3-Hydroxydodecanoyl-[acp] ⇌ NADPH + 3-oxododecanoyl-acp  (cytosol)
   Genes: bin81.fa_assembly.RAST.CDS.170_mRNA and bin81.fa_assembly.RAST.CDS.170

3. (3R)-3-Hydroxydecanoyl-[acyl-carrier-protein]:NADP+ oxidoreductase, EC 1.1.1.100, 2.3.1.85, 2.3.1.86
   NADP + (R)-3-Hydroxydecanoyl-[acyl-carrier protein] ⇌ NADPH + H+ + 3-oxodecanoyl-acp  (cytosol)
   Genes: bin81.fa_assembly.RAST.CDS.170_mRNA and bin81.fa_assembly.RAST.CDS.170

4. (3R)-3-Hydroxyhexanoyl-[acyl-carrier-protein]:NADP+ oxidoreductase, EC 1.1.1.100, 2.3.1.85, 2.3.1.86
   NADP + D-3-Hydroxyhexanoyl-[acp] ⇌ NADPH + 3-Oxohexanoyl-[acp]  (cytosol)
   Genes: bin81.fa_assembly.RAST.CDS.170_mRNA and bin81.fa_assembly.RAST.CDS.170

5. (3R)-3-Hydroxybutanoyl-[acyl-carrier protein]:NADP+ oxidoreductase, EC 1.1.1.100, 2.3.1.85, 2.3.1.86
   NADP + (R)-3-Hydroxybutanoyl-[acyl-carrier protein] ⇌ NADPH + Acetoacetyl-ACP  (cytosol)
   Genes: bin81.fa_assembly.RAST.CDS.170_mRNA and bin81.fa_assembly.RAST.CDS.170

6. (3R)-3-Hydroxytetradecanoyl-[acyl-carrier-protein]:NADP+ oxidoreductase, EC 1.1.1.100, 2.3.1.85, 2.3.1.86
   NADP + HMA ⇌ NADPH + 3-oxotetradecanoyl-acp  (cytosol)
   Genes: bin81.fa_assembly.RAST.CDS.170_mRNA and bin81.fa_assembly.RAST.CDS.170

7. (3R)-3-Hydroxyoctanoyl-[acyl-carrier-protein]:NADP+ oxidoreductase, EC 1.1.1.100, 2.3.1.85, 2.3.1.86
   NADP + (R)-3-Hydroxyoctanoyl-[acyl-carrier protein] ⇌ NADPH + H+ + 3-oxooctanoyl-acp  (cytosol)
   Genes: bin81.fa_assembly.RAST.CDS.170_mRNA and bin81.fa_assembly.RAST.CDS.170

8. (3R)-3-Hydroxybutanoyl-[acyl-carrier-protein] hydro-lyase, EC 4.2.1.58, 4.2.1.59, 4.2.1.61, 2.3.1.86, 4.2.1.60, 2.3.1.85
   D-3-Hydroxydodecanoyl-[acp] → H2O + (2E)-Dodecenoyl-[acp]  (cytosol)

9. Dodecanoyl-[acyl-carrier protein]:malonyl-CoA C-acyltransferase(decarboxylating, oxoacyl- and enoyl-reducing), EC 1.3.1.9, 2.3.1.86
   (2E)-Dodecenoyl-[acp] + NADH + 2 H+ → NAD + Dodecanoyl-ACP  (cytosol)

10. dodecanoyl-[acyl-carrier-protein]:malonyl-[acyl-carrier-protein] C-acyltransferase (decarboxylating), EC 2.3.1.179, 2.3.1.86, 2.3.1.41, 2.3.1.180, 2.3.1.85
   Dodecanoyl-ACP + Malonyl-acyl-carrierprotein- → CO2 + 3-oxotetradecanoyl-acp + ACP  (cytosol)
   Genes: bin81.fa_assembly.RAST.CDS.755_mRNA and bin81.fa_assembly.RAST.CDS.755

11. Malonyl-CoA:[acyl-carrier-protein] S-malonyltransferase, EC 2.3.1.39, 2.3.1.86, 2.3.1.85
   H+ + Malonyl-CoA + ACP ⇌ CoA + Malonyl-acyl-carrierprotein-  (cytosol)
   Genes: bin81.fa_assembly.RAST.CDS.215_mRNA and bin81.fa_assembly.RAST.CDS.215

12. butyryl-[acyl-carrier protein]:malonyl-[acyl-carrier-protein] C-acyltransferase (decarboxylating), EC 2.3.1.179, 2.3.1.86, 2.3.1.41, 2.3.1.180, 2.3.1.85
   Butyryl-ACP + Malonyl-acyl-carrierprotein- → CO2 + 3-Oxohexanoyl-[acp] + ACP  (cytosol)
   Genes: bin81.fa_assembly.RAST.CDS.755_mRNA and bin81.fa_assembly.RAST.CDS.755

13. acetyl-CoA:[acyl-carrier-protein] S-acetyltransferase, EC 2.3.1.38, 2.3.1.179, 2.3.1.86, 2.3.1.180, 2.3.1.85
   Acetyl-CoA + ACP ⇌ CoA + Acetyl-ACP  (cytosol)
   Genes: bin81.fa_assembly.RAST.CDS.215_mRNA and bin81.fa_assembly.RAST.CDS.215

14. Acyl-[acyl-carrier-protein]:malonyl-[acyl-carrier-protein] C-acyltransferase (decarboxylating), EC 2.3.1.179, 2.3.1.86, 2.3.1.41, 2.3.1.180, 2.3.1.85
   Malonyl-acyl-carrierprotein- + Acetyl-ACP → CO2 + Acetoacetyl-ACP + ACP  (cytosol)
   Genes: bin81.fa_assembly.RAST.CDS.755_mRNA and bin81.fa_assembly.RAST.CDS.755

15. fatty acyl-ACP synthase (n-C8:0ACP), mitochondrial, lumped reaction
   6 NADPH + 6 H+ + 3 Malonyl-acyl-carrierprotein- + Acetyl-ACP → 3 H2O + 6 NADP + 3 CO2 + Octanoyl-ACP + 3 ACP  (cytosol)

16. Octanoyl-[acyl-carrier protein]:malonyl-[acyl-carrier-protein] C-acyltransferase (decarboxylating), EC 2.3.1.179, 2.3.1.86, 2.3.1.41, 2.3.1.180, 2.3.1.85
   Octanoyl-ACP + Malonyl-acyl-carrierprotein- → CO2 + 3-oxodecanoyl-acp + ACP  (cytosol)
   Genes: bin81.fa_assembly.RAST.CDS.755_mRNA and bin81.fa_assembly.RAST.CDS.755

17. fatty-acyl-ACP synthase (n-C10:0ACP), mitochondrial
   2 NADPH + 2 H+ + Octanoyl-ACP + Malonyl-acyl-carrierprotein- → H2O + 2 NADP + CO2 + Decanoyl-ACP + ACP  (cytosol)

18. Decanoyl-[acyl-carrier protein]:malonyl-[acyl-carrier-protein] C-acyltransferase (decarboxylating), EC 2.3.1.179, 2.3.1.86, 2.3.1.41, 2.3.1.180, 2.3.1.85
   Decanoyl-ACP + Malonyl-acyl-carrierprotein- → CO2 + 3-oxododecanoyl-acp + ACP  (cytosol)
   Genes: bin81.fa_assembly.RAST.CDS.755_mRNA and bin81.fa_assembly.RAST.CDS.755

19. hexanoyl-[acyl-carrier protein]:malonyl-[acyl-carrier-protein] C-acyltransferase (decarboxylating), EC 2.3.1.179, 2.3.1.86, 2.3.1.41, 2.3.1.180, 2.3.1.85
   H+ + Hexanoyl-ACP + Malonyl-acyl-carrierprotein- → CO2 + 3-oxooctanoyl-acp + ACP  (cytosol)
   Genes: bin81.fa_assembly.RAST.CDS.755_mRNA and bin81.fa_assembly.RAST.CDS.755

20. FabH, EC 2.3.1.180
   Acetyl-CoA + Malonyl-acyl-carrierprotein- → CoA + CO2 + Acetoacetyl-ACP  (cytosol)
   Genes: bin81.fa_assembly.RAST.CDS.755

21. Tetradecanoyl-[acyl-carrier protein]:malonyl-[acyl-carrier-protein] C-acyltransferase (decarboxylating), EC 2.3.1.179, 2.3.1.86, 2.3.1.41, 2.3.1.180, 2.3.1.85
   Myristoyl-ACP + Malonyl-acyl-carrierprotein- → CO2 + 3-oxohexadecanoyl-acp + ACP  (cytosol)
   Genes: bin81.fa_assembly.RAST.CDS.755_mRNA and bin81.fa_assembly.RAST.CDS.755

Subsystem: Fatty acid biosynthesis